One carbon pool by folate in Lactobacillus iners
Subsystem of Lactobacillus iners UPII 60-B (Tjmoutinho/Lactobacillus), a genome-scale metabolic model of Lactobacillus iners. It holds 8 reactions and 5 genes.
The model file names no subsystems; reactions are grouped by the subsystem or pathway that their identifiers have in BiGG, VMH, KEGG or MetaCyc, so a group may be only a fragment of its pathway.

- NADP + 5-10-Methylenetetrahydrofolate <=> NADPH + 5-10-Methenyltetrahydrofolate in the cytosol. 5,10-methylenetetrahydrofolate:NADP+ oxidoreductase (EC 1.5.1.5), encoded by 928328_._3_._peg_._940 and 928328_._3_._peg_._940.
- H2O + 5-10-Methenyltetrahydrofolate <=> H+ + 10-Formyltetrahydrofolate in the cytosol. 5,10-Methenyltetrahydrofolate 5-hydrolase(decyclizing) (EC 3.5.4.9), encoded by 928328_._3_._peg_._87 or (928328_._3_._peg_._940 and 928328_._3_._peg_._940).
- ATP + Formate + Tetrahydrofolate <=> ADP + Phosphate + 10-Formyltetrahydrofolate in the cytosol. Formate:tetrahydrofolate ligase (ADP-forming) (EC 6.3.4.3), encoded by 928328_._3_._peg_._87.
- L-Glutamate + 5-Formyltetrahydrofolate <=> H+ + Tetrahydrofolate + N-Formyl-L-glutamate in the cytosol. 5-Formyltetrahydrofolate:L-glutamate N-formiminotransferase (EC 2.1.2.5), encoded by 928328_._3_._peg_._491.
- NADP + Tetrahydrofolate <=> NADPH + H+ + Dihydrofolate in the cytosol. 5,6,7,8-Tetrahydrofolate:NADP+ oxidoreductase (EC 1.5.1.3), encoded by 928328_._3_._peg_._391.
- NADP + Dihydrofolate <=> NADPH + H+ + Folate in the cytosol. Dihydrofolate:NADP+ oxidoreductase (EC 1.5.1.3), encoded by 928328_._3_._peg_._391.
- ATP + 5-Formyltetrahydrofolate => ADP + Phosphate + 5-10-Methenyltetrahydrofolate in the cytosol. 5-Formyltetrahydrofolate cyclo-ligase (ADP-forming) (EC 6.3.3.2), encoded by 928328_._3_._peg_._170.
- NADPH + H+ + 5-10-Methylenetetrahydrofolate => NADP + 5-Methyltetrahydrofolate in the cytosol. 5-methyltetrahydrofolate:NADP+ oxidoreductase (EC 1.5.1.20), no gene assigned.

Genes: 928328_._3_._peg_._940, 928328_._3_._peg_._491, 928328_._3_._peg_._87, 928328_._3_._peg_._170, 928328_._3_._peg_._391